Base excision repair - Corynebacterium glutamicum K051
KEGG pathway cgu03410
Organism: Corynebacterium glutamicum K051 (Prokaryotes > Bacteria > Actinomycetota > Corynebacterium)
Projected from a reference pathway through KEGG orthologs, so not all of it need apply to this organism.
Class: Genetic Information Processing > Replication and repair

Genes:
Nth (WA5_0288): predicted EndoIII-related endonuclease [K10773; EC 3.2.2.-, 4.2.99.18]
Ung (WA5_1270): uracil-DNA glycosylase [K03648; EC 3.2.2.27]
MutY (WA5_2580): A/G-specific DNA glycosylase [K03575; EC 3.2.2.31]
Mag (WA5_0115): 3-methyladenine DNA glycosylase [K03652; EC 3.2.2.21]
MutM1 (WA5_1993): formamidopyrimidine-DNA glycosylase [K10563; EC 3.2.2.23, 4.2.99.18]
MutM2 (WA5_2898): formamidopyrimidine-DNA glycosylase [K10563; EC 3.2.2.23, 4.2.99.18]
Nei (WA5_0813): formamidopyrimidine-DNA glycosylase [K05522; EC 3.2.2.-, 4.2.99.18]
TagA2 (WA5_0142): 3-methyladenine DNA glycosylase [K01246; EC 3.2.2.20]
TagA1 (WA5_2739): 3-methyladenine DNA glycosylase [K01246; EC 3.2.2.20]
WA5_0641: exonuclease III [K01142; EC 3.1.11.2]
XthA (WA5_2645): exonuclease III [K01142; EC 3.1.11.2]
PolA (WA5_1299): DNA polymerase I [K02335; EC 2.7.7.7]
RecJ (WA5_1667): single-stranded DNA-specific exonuclease [K07462; EC 3.1.-.-]
LigA (WA5_1196): DNA ligase [K01972; EC 6.5.1.2]
